Pyruvate metabolism in Achromobacter xylosoxidans
Subsystem of Achromobacter xylosoxidans GCA_022488515.1 (cristalzucsd/Achromobacter_xylosoxidans), a genome-scale metabolic model of Achromobacter xylosoxidans. It holds 10 reactions and 14 genes.
The model file names no subsystems; reactions are grouped by the subsystem or pathway that their identifiers have in BiGG, VMH, KEGG or MetaCyc, so a group may be only a fragment of its pathway.

1. Acetyl-CoA synthetase (ACS), EC 6.2.1.1
   Acetate + ATP + Coenzyme A → Acetyl-CoA + Diphosphate + AMP  (cytoplasm)
   Genes: G_MCH4576086__46__1 [MCH4576086.1] or G_MCH4575204__46__1 [MCH4575204.1] or G_MCH4574423__46__1 [MCH4574423.1] or G_MCH4576246__46__1 [MCH4576246.1]
   Rhea 23179, 23178; KEGG R00235; MetaNetX MNXR95413

2. Acetaldehyde dehydrogenase (acetylating) (ACALD), EC 1.2.1.10
   Nicotinamide adenine dinucleotide + Coenzyme A + Acetaldehyde ⇌ H+ + Acetyl-CoA + Nicotinamide adenine dinucleotide - reduced  (cytoplasm)
   Genes: G_MCH4575223__46__1 [MCH4575223.1]
   Rhea 23290, 23291; KEGG R00228; MetaNetX MNXR95210

3. Phosphotransacetylase (PTAr), EC 2.3.1.8
   Acetyl-CoA + Phosphate ⇌ Acetyl phosphate + Coenzyme A  (cytoplasm)
   Genes: G_MCH4574766__46__1 [MCH4574766.1] or G_MCH4574456__46__1 [MCH4574456.1] or G_MCH4572787__46__1 [MCH4572787.1] or G_MCH4574766__46__1 [MCH4574766.1] or G_MCH4574456__46__1 [MCH4574456.1] or G_MCH4572787__46__1 [MCH4572787.1]
   Rhea 19521, 19523; KEGG R00230; MetaNetX MNXR103319

4. Acetate kinase (ACKr), EC 2.7.2.15, 2.7.2.1
   Acetate + ATP ⇌ Acetyl phosphate + ADP  (cytoplasm)
   Genes: G_MCH4572798__46__1 [MCH4572798.1] or G_MCH4572798__46__1 [MCH4572798.1]
   Rhea 11354, 11355; KEGG R00315; MetaNetX MNXR95269

5. Pyruvate synthase (POR5)
   2 Flavodoxin semi oxidized + Pyruvate + Coenzyme A ⇌ 2 Flavodoxin reduced + H+ + Acetyl-CoA + CO2  (cytoplasm)
   MetaNetX MNXR103064

6. Alcohol dehydrogenase (ethanol) (ALCD2x), EC 1.1.1.71, 1.1.1.1
   Nicotinamide adenine dinucleotide + Ethanol ⇌ H+ + Nicotinamide adenine dinucleotide - reduced + Acetaldehyde  (cytoplasm)
   Genes: G_MCH4575223__46__1 [MCH4575223.1] or G_MCH4575111__46__1 [MCH4575111.1] or G_MCH4576258__46__1 [MCH4576258.1]
   Rhea 25292, 25290; KEGG R00754; MetaNetX MNXR95725

7. Oxaloacetate decarboxylase (OAADC), EC 4.1.1.3, 1.1.1.38, 1.1.1.40
   H+ + Oxaloacetate → Pyruvate + CO2  (cytoplasm)
   Genes: G_MCH4572117__46__1 [MCH4572117.1]
   Rhea 15641, 15642; KEGG R00217; MetaNetX MNXR102097

8. Pyruvate formate lyase (PFL), EC 2.3.1.54
   Pyruvate + Coenzyme A → Acetyl-CoA + Formate  (cytoplasm)
   Rhea 11847, 11845; KEGG R00212; MetaNetX MNXR102514

9. Formate-hydrogen lyase (FHL)
   H+ + Formate → Hydrogen + CO2  (cytoplasm)
   Genes: G_MCH4572476__46__1 [MCH4572476.1]
   Rhea 27611, 27610; MetaNetX MNXR99594 Closed in the default model.

10. D-lactate dehydrogenase (LDH_D), EC 1.1.1.28
   Nicotinamide adenine dinucleotide + D-Lactate ⇌ H+ + Pyruvate + Nicotinamide adenine dinucleotide - reduced  (cytoplasm)
   Genes: G_MCH4576707__46__1 [MCH4576707.1]
   Rhea 16370, 16371; KEGG R00704; MetaNetX MNXR101037